One subsystem of Enterobacter-Hormaechei (paromita98/RECONSTRUCTION-OF-GENOME-SCALE-METABOLIC-MODEL), a genome-scale metabolic model of Enterobacter hormaechei: 10 reactions and 4 genes.

- NAD + D-erythro-3-Methylmalate → CO2 + NADH + 2-Oxobutyrate in the cytosol. (2R,3S)-3-methylmalate:NAD+ oxidoreductase (EC 1.1.1.85), encoded by NZ_CP035385_1_707764_706676.
- 2-Oxoglutarate + L-Leucine ⇌ L-Glutamate + 4MOP in the cytosol. L-Leucine:2-oxoglutarate aminotransferase (EC 2.6.1.42), no gene assigned.
- 2-Oxoglutarate + L-Valine ⇌ L-Glutamate + 3-Methyl-2-oxobutanoate in the cytosol. L-Valine:2-oxoglutarate aminotransferase (EC 2.6.1.42), no gene assigned.
- 2-Oxoglutarate + L-Isoleucine ⇌ L-Glutamate + 3MOP in the cytosol. L-Isoleucine:2-oxoglutarate aminotransferase (EC 2.6.1.42), no gene assigned.
- H2O + Acetyl-CoA + 3-Methyl-2-oxobutanoate → H+ + CoA + 2-Isopropylmalate in the cytosol. acetyl-CoA:3-methyl-2-oxobutanoate C-acetyltransferase (thioester-hydrolysing, carboxymethyl-forming) (EC 2.3.3.13, 4.1.3.12), encoded by NZ_CP035385_1_709335_707779.
- 2-Isopropylmalate ⇌ H2O + 2-Isopropylmaleate in the cytosol. 2-Isopropylmalate hydro-lyase (EC 4.2.1.33), encoded by NZ_CP035385_1_705247_704660 and NZ_CP035385_1_706670_705276.
- 3-Isopropylmalate ⇌ H2O + 2-Isopropylmaleate in the cytosol. 3-Isopropylmalate hydro-lyase (EC 4.2.1.33), encoded by NZ_CP035385_1_705247_704660 and NZ_CP035385_1_706670_705276.
- 2-Isopropylmalate ⇌ 3-Isopropylmalate in the cytosol. 3-isopropylmalate dehydratase (EC 4.2.1.33), encoded by NZ_CP035385_1_705247_704660 and NZ_CP035385_1_706670_705276.
- NAD + 3-Isopropylmalate ⇌ H+ + NADH + 2-isopropyl-3-oxosuccinate in the cytosol. 3-Isopropylmalate:NAD+ oxidoreductase (EC 1.1.1.85), encoded by NZ_CP035385_1_707764_706676.
- NAD + 3-Isopropylmalate → CO2 + NADH + 4MOP in the cytosol. 3-isopropylmalate dehydrogenase (EC 1.1.1.85), encoded by NZ_CP035385_1_707764_706676.

Subsystem: L-leucine biosynthesis